One subsystem of KBase model GCF_000196295.1, a genome-scale metabolic model of Neisseria lactamica 020-06: 3 reactions and 1 gene.
The model file names no subsystems; reactions are grouped by the subsystem or pathway that their identifiers have in BiGG, VMH, KEGG or MetaCyc, so a group may be only a fragment of its pathway.

1. L-Isoleucine:2-oxoglutarate aminotransferase, EC 2.6.1.42
   2-Oxoglutarate + L-Isoleucine <-> L-Glutamate + 3MOP  (cytosol)
   Genes: NLA_RS02080

2. L-Valine:2-oxoglutarate aminotransferase, EC 2.6.1.42, 2.6.1.6
   2-Oxoglutarate + L-Valine <-> L-Glutamate + 3-Methyl-2-oxobutanoate  (cytosol)
   Genes: NLA_RS02080

3. L-Leucine:2-oxoglutarate aminotransferase, EC 2.6.1.42, 2.6.1.6, 2.6.1.67
   2-Oxoglutarate + L-Leucine <-> L-Glutamate + 4MOP  (cytosol)
   Genes: NLA_RS02080

Subsystem: Valine, leucine and isoleucine degradation